Pathway: Biosynthesis of various plant secondary metabolites - Staphylococcus aureus subsp. aureus USA300_TCH1516 (CA-MRSA)
KEGG pathway sax00999
Organism: Staphylococcus aureus subsp. aureus USA300_TCH1516 (CA-MRSA) (Prokaryotes > Bacteria > Bacilli > Staphylococcus)
Derived from the reference map by orthology, which does not show that the pathway is active here.
Class: Metabolism > Biosynthesis of other secondary metabolites

Reactions
  L-Methionine => S-Adenosyl-L-methionine. Orthophosphate + Diphosphate + S-Adenosyl-L-methionine <=> ATP + L-Methionine + H2O (R00177, EC 2.5.1.6). Catalysed by S-adenosylmethionine synthetase: metK (USA300HOU_1777).
  3-Dehydroshikimate => 3,5-Dehydroshikimate. 3-Dehydroshikimate + NADP+ <=> 3,5-Dehydroshikimate + NADPH + H+ (R12885, EC 1.1.1.25). Catalysed by shikimate dehydrogenase: aroE (USA300HOU_1597).
